Phenylalanine, tyrosine and tryptophan biosynthesis in Leptospira borgpetersenii serovar Hardjo-bovis (strain JB197)
Subsystem of Path2Models BMID000000140308, a genome-scale metabolic model of Leptospira borgpetersenii serovar Hardjo-bovis (strain JB197). It holds 29 reactions and 18 genes.
The model assigns no subsystems; reactions are grouped by the KEGG pathway of their KEGG reaction, so a group may be only a fragment of its pathway. Arrows are two-way because the pipeline did not curate directions.

1. L-serine hydro-lyase [adding 1-C-(indol-3-yl)glycerol 3-phosphate; L-tryptophan and glyceraldehyde-3-phosphate-forming], EC 4.2.1.20
   H2O + D-glyceraldehyde 3-phosphate + L-tryptophan zwitterion <=> L-serine + (1S,2R)-1-C-(indol-3-yl)glycerol 3-phosphate(2-)  (intracellular)
   Genes: LBJ_0913 or LBJ_0914

2. (1S,2R)-1-C-(indol-3-yl)glycerol 3-phosphate D-glyceraldehyde-3-phosphate-lyase, EC 4.1.2.8, 4.2.1.20
   indole + D-glyceraldehyde 3-phosphate <=> (1S,2R)-1-C-(indol-3-yl)glycerol 3-phosphate(2-)  (intracellular)
   Genes: LBJ_0914

3. 1-(2-Carboxyphenylamino)-1-deoxy-D-ribulose-5-phosphate carboxy-lyase(cyclizing), EC 4.1.1.48
   H(+) + 1-(2-carboxylatophenylamino)-1-deoxy-D-ribulose 5-phosphate(3-) <=> CO(2) + H2O + (1S,2R)-1-C-(indol-3-yl)glycerol 3-phosphate(2-)  (intracellular)
   Genes: LBJ_0791

4. prephenate hydro-lyase (decarboxylating; phenylpyruvate-forming), EC 1.3.1.12, 4.2.1.51, 4.2.1.91
   H(+) + prephenate <=> CO(2) + H2O + keto-phenylpyruvate  (intracellular)
   Genes: LBJ_0932

5. L-arogenate hydro-lyase (decarboxylating; L-phenylalanine-forming), EC 4.2.1.51, 4.2.1.91
   H(+) + L-arogenate(1-) <=> CO(2) + H2O + L-phenylalanine  (intracellular)
   Genes: LBJ_0932

6. Prephenate:NAD+ oxidoreductase(decarboxylating), EC 1.3.1.12, 1.3.1.43, 1.3.1.52
   prephenate + NAD(+) <=> NADH(2-) + CO(2) + 3-(4-hydroxyphenyl)pyruvate  (intracellular)
   Genes: LBJ_0933

7. L-tyrosine:2-oxoglutarate aminotransferase, EC 2.6.1.1, 2.6.1.5, 2.6.1.57, 2.6.1.9
   2-oxoglutarate + L-tyrosine zwitterion <=> 3-(4-hydroxyphenyl)pyruvate + L-glutamate  (intracellular)
   Genes: LBJ_1882 or LBJ_2219

8. Prephenate:NADP+ oxidoreductase(decarboxylating), EC 1.3.1.13, 1.3.1.43
   CO(2) + 3-(4-hydroxyphenyl)pyruvate + NADPH <=> NADP(+) + prephenate  (intracellular)
   Genes: LBJ_0933

9. Shikimate:NADP+ 3-oxidoreductase, EC 1.1.1.25, 1.1.1.282
   H(+) + NADPH + 3-Dehydroshikimate <=> NADP(+) + shikimate  (intracellular)
   Genes: LBJ_2329

10. ATP:shikimate 3-phosphotransferase, EC 2.7.1.71
   H(+) + 3-phosphoshikimate + ADP <=> ATP + shikimate  (intracellular)
   Genes: LBJ_4105

11. Shikimate:pyrroloquinoline-quinone 3-oxidoreductase, EC 1.1.5.8, 1.1.99.25
   3-Dehydroshikimate + pyrroloquinoline quinol(3-) <=> pyrroloquinoline quinone + shikimate  (intracellular)
   Genes: LBJ_2329

12. shikimate:NAD+ 3-oxidoreductase, EC 1.1.1.-, 1.1.1.25, 1.1.1.282
   H(+) + NADH(2-) + 3-Dehydroshikimate <=> shikimate + NAD(+)  (intracellular)
   Genes: LBJ_2329

13. L-phenylalanine:NAD+ oxidoreductase (deaminating), EC 1.4.1.20, 1.4.1.9
   H2O + NAD(+) + L-phenylalanine <=> H(+) + NADH(2-) + NH4(+) + keto-phenylpyruvate  (intracellular)
   Genes: LBJ_1882 or LBJ_2219

14. chorismate pyruvate-lyase (amino-accepting; anthranilate-forming), EC 4.1.3.27
   H(+) + anthranilate + H2O + pyruvate <=> NH4(+) + chorismate(2-)  (intracellular)
   Genes: LBJ_2858 or LBJ_2859

15. 5-O-(1-Carboxyvinyl)-3-phosphoshikimate phosphate-lyase (chorismate-forming), EC 4.2.3.5
   chorismate(2-) + phosphate <=> 5-O-(1-carboxylatovinyl)-3-phosphonatoshikimate  (intracellular)
   Genes: LBJ_0136

16. Phosphoenolpyruvate:3-phosphoshikimate 5-O-(1-carboxyvinyl)-transferase, EC 2.5.1.19
   3-phosphoshikimate + phosphoenolpyruvate <=> 5-O-(1-carboxylatovinyl)-3-phosphonatoshikimate + phosphate  (intracellular)
   Genes: LBJ_0934

17. Chorismate pyruvate-lyase (amino-accepting), EC 4.1.3.27
   H(+) + anthranilate + pyruvate + L-glutamate <=> chorismate(2-) + L-glutamine zwitterion  (intracellular)
   Genes: LBJ_2858 or LBJ_2859

18. Chorismate pyruvatemutase, EC 5.4.99.5
   chorismate(2-) <=> prephenate  (intracellular)
   Genes: LBJ_0932

19. L-Phenylalanine:oxygen oxidoreductase (deaminating), EC 1.4.3.2
   H2O + dioxygen + L-phenylalanine <=> NH4(+) + keto-phenylpyruvate + hydrogen peroxide  (intracellular)
   Genes: LBJ_1882 or LBJ_2219

20. L-Tyrosine:oxygen oxidoreductase (deaminating), EC 1.4.3.2
   H(+) + H2O + dioxygen + L-tyrosine zwitterion <=> H(+) + NH4(+) + 3-(4-hydroxyphenyl)pyruvate + hydrogen peroxide  (intracellular)
   Genes: LBJ_1882 or LBJ_2219

21. L-tyrosine:pyruvate aminotransferase, EC 2.6.1.58
   pyruvate + L-tyrosine zwitterion <=> 3-(4-hydroxyphenyl)pyruvate + L-alanine zwitterion  (intracellular)
   Genes: LBJ_1882 or LBJ_2219

22. L-phenylalanine:pyruvate aminotransferase, EC 2.6.1.58
   pyruvate + L-phenylalanine <=> keto-phenylpyruvate + L-alanine zwitterion  (intracellular)
   Genes: LBJ_1882 or LBJ_2219

23. L-Phenylalanine:2-oxoglutarate aminotransferase, EC 2.6.1.1, 2.6.1.24, 2.6.1.42, 2.6.1.5, 2.6.1.57, 2.6.1.58, 2.6.1.60, 2.6.1.7, 2.6.1.9
   2-oxoglutarate + L-phenylalanine <=> keto-phenylpyruvate + L-glutamate  (intracellular)
   Genes: LBJ_2219 or LBJ_1882

24. L-serine hydro-lyase (adding indole; L-tryptophan-forming), EC 4.2.1.122, 4.2.1.20
   H2O + L-tryptophan zwitterion <=> indole + L-serine  (intracellular)
   Genes: LBJ_0913 or LBJ_0914

25. Phosphoenolpyruvate:D-erythrose-4-phosphate C-(1-carboxyvinyl)transferase (phosphate hydrolysing, 2-carboxy-2-oxoethyl-forming), EC 2.5.1.54, 4.1.2.15
   H2O + D-erythrose 4-phosphate(2-) + phosphoenolpyruvate <=> 7-phospho-2-dehydro-3-deoxy-D-arabino-heptonate + phosphate  (intracellular)
   Genes: LBJ_0348

26. 2-Dehydro-3-deoxy-D-arabino-heptonate 7-phosphate phosphate-lyase (cyclyzing), EC 4.2.3.4, 4.6.1.3
   (-)-3-dehydroquinate + phosphate <=> 7-phospho-2-dehydro-3-deoxy-D-arabino-heptonate  (intracellular)
   Genes: LBJ_2109

27. N-(5-Phospho-D-ribosyl)anthranilate:pyrophosphate phosphoribosyl-transferase, EC 2.4.2.18
   anthranilate + 5-phosphoribosyl diphosphate <=> diphosphate(3-) + N-(5-phosphonato-beta-D-ribosyl)anthranilate  (intracellular)
   Genes: LBJ_2157

28. N-(5-Phospho-beta-D-ribosyl)anthranilate ketol-isomerase, EC 5.3.1.24
   N-(5-phosphonato-beta-D-ribosyl)anthranilate <=> 1-(2-carboxylatophenylamino)-1-deoxy-D-ribulose 5-phosphate(3-)  (intracellular)
   Genes: LBJ_1866

29. 3-Dehydroquinate hydro-lyase, EC 4.2.1.10
   H2O + 3-Dehydroshikimate <=> (-)-3-dehydroquinate  (intracellular)
   Genes: LBJ_0033

Genes: LBJ_0913, LBJ_0914, LBJ_1882, LBJ_2219, LBJ_0348, LBJ_0136, LBJ_0791, LBJ_1866, LBJ_2157, LBJ_2858, LBJ_2859, LBJ_0932, LBJ_0933, LBJ_0934, LBJ_4105, LBJ_2329, LBJ_0033, LBJ_2109